One subsystem of Eubacterium eligens ATCC 27750 (cgj-tang/MAMBO_MCMC_run), a genome-scale metabolic model of Lachnospira eligens ATCC 27750: 26 reactions and 31 genes.
The model file names no subsystems; reactions are grouped by the subsystem or pathway that their identifiers have in BiGG, VMH, KEGG or MetaCyc, so a group may be only a fragment of its pathway.

1. 1-Pyrroline-4-hydroxy-2-carboxylate aminohydrolase (decyclizing), EC 3.5.4.22
   1-Pyrroline-4-hydroxy-2-carboxylate + H2O + H+ <=> 2,5-Dioxopentanoate + Ammonium  (cytosol)
   Genes: g.1895.peg.1532

2. Aminobutyraldehyde dehydrogenase, EC 1.2.1.19
   4-Aminobutanal + H2O + NAD+ => 4-Aminobutanoate + 2 H+ + NADH  (cytosol)
   Genes: g.1895.peg.1887 or g.1895.peg.647

3. acetylornithine transaminase, EC 2.6.1.11
   N(2)-acetyl-L-ornithine + 2-Oxoglutarate <=> 2-acetamido-5-oxopentanoate + L-glutamate(1-)  (cytosol)
   Genes: 515620.4.peg.550

4. N-acetyl-g-glutamyl-phosphate reductase, EC 1.2.1.38
   2-acetamido-5-oxopentanoate + NADP+ + phosphate <=> N-acetyl-L-gamma-glutamyl phosphate(3-) + H+ + NADPH  (cytosol)
   Genes: 515620.4.peg.547

5. N-acetylglutamate synthase, EC 2.3.1.1
   Acetyl-CoA + L-glutamate(1-) => N-acetyl-L-glutamate(2-) + CoA + H+  (cytosol)
   Genes: 515620.4.peg.548

6. acetylglutamate kinase, EC 2.7.2.8
   N-acetyl-L-glutamate(2-) + ATP => N-acetyl-L-gamma-glutamyl phosphate(3-) + ADP  (cytosol)
   Genes: 515620.4.peg.549

7. glutamate 5-kinase, EC 2.7.2.11
   ATP + L-glutamate(1-) => ADP + L-Glutamate 5-phosphate  (cytosol)
   Genes: 515620.4.peg.913

8. Glutamate-5-semialdehyde dehydrogenase, reversible, EC 1.2.1.41
   L-Glutamate 5-phosphate + H+ + NADPH <=> L-Glutamate 5-semialdehyde + NADP+ + phosphate  (cytosol)
   Genes: 515620.4.peg.917

9. L-glutamate 5-semialdehyde dehydratase (spontaneous), EC 2.4.1.38
   L-Glutamate 5-semialdehyde => 1-Pyrroline-5-carboxylate + H2O + H+  (cytosol)
   Genes: Unknown

10. L-ProlineNADP+ 5-oxidoreductase, EC 1.5.1.2
   NADP+ + L-proline <=> 1-Pyrroline-5-carboxylate + 2 H+ + NADPH  (cytosol)
   Genes: 515620.4.peg.1046

11. argininosuccinate lyase, EC 4.3.2.1
   N(omega)-(L-Arginino)succinate <=> L-argininium(1+) + Fumarate  (cytosol)
   Genes: 515620.4.peg.1144

12. arginine decarboxylase, EC 4.1.1.19
   L-argininium(1+) + H+ => agmatinium(2+) + CO2  (cytosol)
   Genes: g.1895.peg.436

13. Agmantine deiminase, EC 3.5.3.12
   agmatinium(2+) + H2O => N-Carbamoylputrescine + Ammonium  (cytosol)
   Genes: g.1895.peg.743

14. Carbamate kinase
   ATP + CO2 + Ammonium => ADP + Carbamoyl phosphate + 2 H+  (cytosol)
   Genes: g.1895.peg.2362

15. N-acetylornithine carbamoyltransferase, EC 2.1.3.9
   N(2)-acetyl-L-ornithine + Carbamoyl phosphate => N-Acetyl-L-citrulline + phosphate  (cytosol)
   Genes: 515620.4.peg.1576

16. ornithine carbamoyltransferase, EC 2.1.3.3
   Carbamoyl phosphate + Ornithine <=> L-citrulline + H+ + phosphate  (cytosol)
   Genes: g.1895.peg.349

17. N-succinyl-L-ornithine transcarbamylase, EC 2.1.3.11
   Carbamoyl phosphate + N2-Succinyl-L-ornithine => phosphate + N-succinyl-L-citrulline  (cytosol)

18. N-succinyl-L-citrulline desuccinylase (spontaneous)
   H2O + N-succinyl-L-citrulline => L-citrulline + H+ + Succinate  (cytosol)

19. putative succinylornthine synthesis (hypothetical reaction)
   Ornithine + Succinate => H2O + N2-Succinyl-L-ornithine  (cytosol)

20. carbamoyl-phosphate synthase (glutamine-hydrolysing), EC 6.3.5.5
   2 ATP + L-glutamine + H2O + Bicarbonate => 2 ADP + Carbamoyl phosphate + L-glutamate(1-) + 2 H+ + phosphate  (cytosol)
   Genes: 515620.4.peg.2316 and 515620.4.peg.2317

21. L-erythro-4-Hydroxyglutamate:2-oxoglutarate aminotransferase, EC 2.6.1.1
   2-Oxoglutarate + erythro-4-hydroxy-L-glutamate(1-) => 4-hydroxy-2-oxoglutarate(2-) + L-glutamate(1-)  (cytosol)
   Genes: g.1895.peg.1923 or g.1895.peg.413 or g.1895.peg.425 or g.1895.peg.625 or g.1895.peg.2224 or g.1895.peg.1838 or g.1895.peg.43

22. Gamma-glutamyl-gamma aminobutyric acid dehydrogenase, NAD, EC 1.2.1.-
   gamma-glutamyl-gamma-butyraldehyde + H2O + NAD+ <=> gamma-glutamyl-gamma aminobutyric acid + 2 H+ + NADH  (cytosol)
   Genes: g.1895.peg.647

23. Ornithine Decarboxylase, EC 4.1.1.17
   H+ + Ornithine => CO2 + Putrescine  (cytosol)
   Genes: g.1895.peg.831 or g.1895.peg.2593

24. spermidine synthase, EC 2.5.1.16
   S-Adenosylmethioninamine + Putrescine => 5-Methylthioadenosine + H+ + Spermidine  (cytosol)
   Genes: g.1895.peg.123

25. methylthioadenosine nucleosidase, EC 3.2.2.16
   5-Methylthioadenosine + H2O => 5-Methylthio-D-ribose + Adenine  (cytosol)
   Genes: g.1895.peg.2497 and g.1895.peg.2497

26. L-ProlineNAD+ 5-oxidoreductase, EC 1.5.1.2
   NAD+ + L-proline => 1-Pyrroline-5-carboxylate + 2 H+ + NADH  (cytosol)
   Genes: g.1895.peg.410

Subsystem: Arginine and proline metabolism